Fructose and mannose metabolism - Neisseria gonorrhoeae FA 1090
KEGG pathway ngo00051
Organism: Neisseria gonorrhoeae FA 1090 (Prokaryotes > Bacteria > Betaproteobacteria > Neisseria)
Projected from a reference pathway through KEGG orthologs, so not all of it need apply to this organism.
Class: Metabolism > Carbohydrate metabolism

Reactions
- D-Mannose 6-phosphate <=> D-Mannose 1-phosphate (R01818, EC 5.4.2.8). Catalysed by phosphomannomutase / phosphoglucomutase: NGO_0375.
- D-Fructose 1,6-bisphosphate => D-Fructose 6-phosphate. D-Fructose 1,6-bisphosphate + H2O <=> D-Fructose 6-phosphate + Orthophosphate (R00762, EC 3.1.3.11). Catalysed by fructose-1,6-bisphosphatase I: NGO_0862.
- D-Fructose 1,6-bisphosphate <=> D-Glyceraldehyde 3-phosphate. D-Fructose 1,6-bisphosphate <=> Glycerone phosphate + D-Glyceraldehyde 3-phosphate (R01068, EC 4.1.2.13). Catalysed by fructose-bisphosphate aldolase, class II: NGO_0034.
- D-Glyceraldehyde 3-phosphate <=> Glycerone phosphate (R01015, EC 5.3.1.1). Catalysed by triosephosphate isomerase (TIM): NGO_0017.
- D-Fructose 1-phosphate <=> Glycerone phosphate + D-Glyceraldehyde (R02568, EC 4.1.2.13). Catalysed by fructose-bisphosphate aldolase, class II: NGO_0034.
- D-Mannose => D-Mannose 6-phosphate. Protein N(pi)-phospho-L-histidine + D-Mannose <=> Protein histidine + D-Mannose 6-phosphate (R02630, EC 2.7.1.191). Catalysed by mannose PTS system EIIA component: NGO_2036.
